One subsystem of Lactobacillus amylolyticus strain L6 (Tjmoutinho/Lactobacillus), a genome-scale metabolic model of Lactobacillus amylolyticus: 7 reactions and 5 genes.
The model file names no subsystems; reactions are grouped by the subsystem or pathway that their identifiers have in BiGG, VMH, KEGG or MetaCyc, so a group may be only a fragment of its pathway.

reaction | equation | compartment | EC | gene rule | PMID
Creatinine iminohydrolase | H2O + H+ + Creatinine <=> NH3 + N-Methylhydantoin | cytosol | 3.5.4.1, 3.5.4.21 | 83683_._3_._peg_._1674 | -
L-ornithine carboxy-lyase (putrescine-forming) | Ornithine + H+ => CO2 + Putrescine | cytosol | 4.1.1.17 | 83683_._3_._peg_._1437 or 83683_._3_._peg_._1456 | -
1-Pyrroline-4-hydroxy-2-carboxylate aminohydrolase (decyclizing) | NH3 + 2,5-Dioxopentanoate => H2O + H+ + 1-Pyrroline-4-hydroxy-2-carboxylate | cytosol | 3.5.4.22 | 83683_._3_._peg_._1672 | -
L-glutamate 5-semialdehyde dehydratase (spontaneous) | L-Glutamate5-semialdehyde => H2O + H+ + 1-Pyrroline-5-carboxylate | cytosol | - | - | -
gamma-glutamyl-gamma aminobutyric acid dehydrogenase | H2O + NADP + gamma-glutamyl-gamma-butyraldehyde => NADPH + 2 H+ + gamma-Glutamyl-GABA | cytosol | 1.2.1.- | 83683_._3_._peg_._1462 | -
4-aminobutanal:NAD+ 1-oxidoreductase | H2O + NAD + 4-Aminobutanal => NADH + 2 H+ + GABA | cytosol | 1.2.1.-, 1.2.1.19, 1.2.1.3 | 83683_._3_._peg_._1462 | -
rxn05126 | H2O + NAD + gamma-glutamyl-gamma-butyraldehyde => NADH + 2 H+ + gamma-Glutamyl-GABA | cytosol | 1.2.1.- | 83683_._3_._peg_._1462 | -

Genes: 83683_._3_._peg_._1674, 83683_._3_._peg_._1437, 83683_._3_._peg_._1456, 83683_._3_._peg_._1672, 83683_._3_._peg_._1462

Subsystem: Arginine and proline metabolism